One subsystem of 1206734.4 (emmamglass/ProbioticsAndWomensHealth), a genome-scale metabolic model of Nocardia paucivorans NBRC 100373: 11 reactions and 28 genes.
The model file names no subsystems; reactions are grouped by the subsystem or pathway that their identifiers have in BiGG, VMH, KEGG or MetaCyc, so a group may be only a fragment of its pathway.
Gene identifiers with a prefix, such as mkm:Mkms_4806, appear to be sequence matches in KEGG and can belong to other species.

reaction | equation | compartment | EC | gene rule | PMID
thiosulfate:cyanide sulfurtranserase | HCN + H2S2O3 <=> Thiocyanate + Sulfite + H+ | cytosol | 2.8.1.1 | mkm:Mkms_4806 or nfa:NFA_5940 or ncy:NOCYR_1053 or nno:NONO_c30730 or noz:DMB37_26900 or rop:ROP_30000 | -
Sulfite Reductase (Ferredoxin) | 6 H+ + Sulfite + 6 Reducedferredoxin <=> 3 H2O + H2S + 6 Oxidizedferredoxin | cytosol | 1.8.7.1 | nfr:ERS450000_02695 | -
alkanesulfonate, reduced-FMN:oxygen oxidoreductase | Alkanesulfonate + O2 + FMNH2 <=> H2O + FMN + Sulfite + RCHO | cytosol | 1.14.14.5 | nno:NONO_c02470 or toq:HCG51_03675 or pam:PANA_1376 or meti:DK427_08885 or ret:RHE_PB00119 or bra:BRADO4512 or nfl:COO91_01198 or ntp:CRH09_02050 or neo:CYG48_22050 or cig:E7741_14315 or rle:pRL90242 or ret:RHE_PB00125 | -
Phosphoadenylyl-Sulfate Reductase (Thioredoxin) | 3-phosphoadenylylsulfate + trdrd <=> Adenosine 3-5-bisphosphate + H+ + Sulfite + trdox | cytosol | 1.8.4.8 | nah:F5544_12110 | -
Sulfite:ferricytochrome-c oxidoreductase | H2O + Sulfite + 2 Cytochrome c3+ <=> Sulfate + 3 H+ + 2 Cytochrome c2+ | cytosol | 1.8.2.1 | pue:FV140_19685 | -
Sulfite oxidase | H2O + O2 + Sulfite => H2O2 + Sulfate + H+ | cytosol | 1.8.3.1 | kus:B9G99_07305 | -
3'-Phospho-5'-Adenylyl Sulfate 3'-Phosphohydrolase | H2O + 3-phosphoadenylylsulfate => Phosphate + APS | cytosol | 3.1.3.7 | fri:FraEuI1c_4395 | -
Amp,Sulfite:Acceptor Oxidoreductase (Adenosine-5'-Phosphosulfate-Forming) | APS + FADH2 => FAD + AMP + H+ + Sulfite | cytosol | 1.8.99.2 | hals:D7D81_17750 or dku:Desku_1950 | -
thiosulfate:6-decylubiquinone oxidoreductase | Decylubiquinone + 2 H2S2O3 <=> Decylubiquinol + Tetrathionate | cytosol | 1.8.5.2 | sxi:SXIM_33460 | -
Methanesulfonate,Nadh:Oxygen Oxidoreductase | methanesulfonate + NADH + O2 + H+ => H2O + NAD + Formaldehyde + Sulfite | cytosol | 1.14.13.111 | fra:Francci3_0213 | -
dimethyl sulfide,NADH:oxygen oxidoreductase | Methyl sulfide + NADH + O2 + H+ => MTTL + H2O + NAD + Formaldehyde | cytosol | 1.14.13.131 | ag:ADU77278 | -

Subsystem: Sulfur metabolism